iECO103_1326 (pascalaldo/bigg_models_data): penicillin breakdown
Organism: an organism or community that the file does not name
3 reactions and 5 genes.

1. 6 aminopenicillanic acid transport via outer membrane porin
   6 Aminopenicillanic acid [extracellular space] ⇌ 6 Aminopenicillanic acid [periplasm]
   Genes: ECO103_0256 or ECO103_0974 or ECO103_1512 or ECO103_2691

2. Penicillin Amidase, EC 3.5.1.11
   Penicillin G + H2O ⇌ 6 Aminopenicillanic acid + Phenylacetic acid  (periplasm)
   Genes: ECO103_5123

3. Penicillin transport via outer membrane porin
   Penicillin G [extracellular space] ⇌ Penicillin G [periplasm]
   Genes: ECO103_0256 or ECO103_0974 or ECO103_1512 or ECO103_2691

Genes: ECO103_0256, ECO103_0974, ECO103_1512, ECO103_2691, ECO103_5123